# Biosynthesis of secondary metabolites - Tachysurus vachellii (part 2 of 3)
KEGG pathway tvc01110
Organism: Tachysurus vachellii (Eukaryotes > Animals > Fishes > Siluriformes)
Projected from a reference pathway through KEGG orthologs, so not all of it need apply to this organism.

Further reactions:
* Pyruvate <=> Acetyl-CoA. Pyruvate + CoA + NAD+ <=> Acetyl-CoA + CO2 + NADH + H+ (R00209, EC 1.2.1.104). Catalysed by pyruvate dehydrogenase E1 component subunit alpha: pdha1b (132840569), pdha1a (132841049); pyruvate dehydrogenase E1 component subunit beta: pdhb (132838204); dihydrolipoyl dehydrogenase: dldh; pyruvate dehydrogenase E2 component (dihydrolipoyllysine-residue acetyltransferase): dlat (132859879).
* Oxaloacetate <=> Phosphoenolpyruvate. GTP + Oxaloacetate <=> GDP + Phosphoenolpyruvate + CO2 (R00431, EC 4.1.1.32). Catalysed by phosphoenolpyruvate carboxykinase (GTP): pck2 (132846355).
* Oxaloacetate <=> Phosphoenolpyruvate. ITP + Oxaloacetate <=> IDP + Phosphoenolpyruvate + CO2 (R00726, EC 4.1.1.32). Catalysed by phosphoenolpyruvate carboxykinase (GTP): pck2.
* Sinapyl alcohol <=> Syringyl lignin (R03919, EC 1.11.1.7). Catalysed by peroxiredoxin 6: prdx6 (132843424), 132848026.
* 3,4-Dihydroxy-L-phenylalanine <=> Dopamine. 3,4-Dihydroxy-L-phenylalanine <=> Dopamine + CO2 (R02080, EC 4.1.1.28). Catalysed by aromatic-L-amino-acid/L-tryptophan decarboxylase: ddc.
* Dopamine <=> 3,4-Dihydroxyphenylacetaldehyde. Dopamine + H2O + Oxygen <=> 3,4-Dihydroxyphenylacetaldehyde + Ammonia + Hydrogen peroxide (R04300, EC 1.4.3.21, 1.4.3.4). Catalysed by monoamine oxidase: maoa (132850152), si:ch211-127i16.2 (132863410); primary-amine oxidase: aoc2 (132860621).
* L-Tyrosine <=> 3-(4-Hydroxyphenyl)pyruvate. L-Tyrosine + H2O + Oxygen <=> 3-(4-Hydroxyphenyl)pyruvate + Ammonia + Hydrogen peroxide (R00729, EC 1.4.3.2). Catalysed by L-amino-acid oxidase: il4i1 (132857847).
* L-Tyrosine <=> 3,4-Dihydroxy-L-phenylalanine. L-Tyrosine + Oxygen <=> 3,4-Dihydroxy-L-phenylalanine + H2O (R00731, EC 1.14.18.1). Catalysed by tyrosinase: tyr (132857969), 132863019.
* L-Tyrosine <=> 3-(4-Hydroxyphenyl)pyruvate. L-Tyrosine + 2-Oxoglutarate <=> 3-(4-Hydroxyphenyl)pyruvate + L-Glutamate (R00734, EC 2.6.1.1, 2.6.1.5). Catalysed by tyrosine aminotransferase: tat; aspartate aminotransferase, cytoplasmic: got1, got1l1; aspartate aminotransferase, mitochondrial: got2a.
* L-Tyrosine <=> Tyramine. L-Tyrosine <=> Tyramine + CO2 (R00736, EC 4.1.1.28). Catalysed by aromatic-L-amino-acid/L-tryptophan decarboxylase: ddc.
* Tyramine <=> Dopamine. Tyramine + Oxygen + NADH + H+ <=> Dopamine + NAD+ + H2O (R02383, EC 1.14.18.1). Catalysed by tyrosinase: tyr, 132863019.
* L-Tyrosine <=> 3,4-Dihydroxy-L-phenylalanine. L-Tyrosine + Tetrahydrobiopterin + Oxygen <=> 3,4-Dihydroxy-L-phenylalanine + 4a-Hydroxytetrahydrobiopterin (R07212, EC 1.14.16.2). Catalysed by tyrosine 3-monooxygenase: th (132856839), th2 (132859379).
* Coniferyl alcohol <=> Guaiacyl lignin (R02596, EC 1.11.1.7). Catalysed by peroxiredoxin 6: prdx6, 132848026.
* 4-Coumaryl alcohol <=> p-Hydroxyphenyl lignin (R04007, EC 1.11.1.7). Catalysed by peroxiredoxin 6: prdx6, 132848026.
* Dimethylallyl diphosphate <=> tRNA containing 6-isopentenyladenosine. Dimethylallyl diphosphate + tRNA adenine <=> Diphosphate + tRNA containing 6-isopentenyladenosine (R01122, EC 2.5.1.75). Catalysed by tRNA dimethylallyltransferase: trit1 (132837457).
* Menaquinone <=> Menaquinol. Menaquinone + H+ + NADH <=> Menaquinol + NAD+ (R02964, EC 1.6.5.2). Catalysed by NAD(P)H dehydrogenase (quinone): nqo1 (132857004).
* Menaquinol <=> 2,3-Epoxymenaquinone. 2,3-Epoxymenaquinone + Gla protein + H2O <=> Menaquinol + Gla protein precursor + CO2 + Oxygen (R09991, EC 4.1.1.90). Catalysed by vitamin K-dependent gamma-carboxylase: ggcx (132863129).
* Menaquinone <=> 2,3-Epoxymenaquinone. 2,3-Epoxymenaquinone + Dithiothreitol <=> Menaquinone + Oxidized dithiothreitol + H2O (R09992, EC 1.17.4.4). Catalysed by vitamin-K-epoxide reductase (warfarin-sensitive): 132841253, vkorc1l1 (132841313), 132860245.
* Phylloquinol <=> Phylloquinone. Phylloquinone + NADH + H+ <=> Phylloquinol + NAD+ (R03816, EC 1.6.5.2). Catalysed by NAD(P)H dehydrogenase (quinone): nqo1.
* Phylloquinone <=> Vitamin K1 epoxide. Phylloquinone + Oxidized dithiothreitol + H2O <=> Vitamin K1 epoxide + Dithiothreitol (R03511, EC 1.17.4.4). Catalysed by vitamin-K-epoxide reductase (warfarin-sensitive): 132841253, vkorc1l1, 132860245.
* Phylloquinol <=> Vitamin K1 epoxide. Gla protein + Vitamin K1 epoxide + H2O <=> Gla protein precursor + Phylloquinol + CO2 + Oxygen (R05144, EC 4.1.1.90). Catalysed by vitamin K-dependent gamma-carboxylase: ggcx.
* L-Histidine <=> Histamine. L-Histidine <=> Histamine + CO2 (R01167, EC 4.1.1.22). Catalysed by histidine decarboxylase: hdc (132851522).
* 2-Oxoglutarate <=> Succinyl-CoA. 2-Oxoglutarate + CoA + NAD+ <=> Succinyl-CoA + CO2 + NADH + H+ (R08549, EC 1.2.1.105). Catalysed by 2-oxoglutarate dehydrogenase E1 component: ogdhl (132847343), ogdha (132854098), ogdhb (132863002); dihydrolipoyl dehydrogenase: dldh; 2-oxoglutarate dehydrogenase E2 component (dihydrolipoamide succinyltransferase): dlst (132852255).
* L-Glutamate <=> L-Glutamyl 5-phosphate. ATP + L-Glutamate <=> ADP + L-Glutamyl 5-phosphate (R00239, EC 2.7.2.11). Catalysed by delta-1-pyrroline-5-carboxylate synthetase: aldh18a1 (132837849).
* L-Glutamate <=> N-Acetyl-L-glutamate. Acetyl-CoA + L-Glutamate <=> CoA + N-Acetyl-L-glutamate (R00259, EC 2.3.1.1). Catalysed by N-acetylglutamate synthase: nags (132861428).
* Uroporphyrinogen I <=> Coproporphyrinogen I. Uroporphyrinogen I <=> Coproporphyrinogen I + 4 CO2 (R04972, EC 4.1.1.37). Catalysed by uroporphyrinogen decarboxylase: urod.
* Coproporphyrinogen III <=> Coproporphyrin III. Coproporphyrinogen III + 3 Oxygen <=> Coproporphyrin III + 3 Hydrogen peroxide (R04178, EC 1.3.3.15). Catalysed by protoporphyrinogen/coproporphyrinogen III oxidase: ppox.
* Heme <=> Biliverdin. Heme + 3 [Reduced NADPH---hemoprotein reductase] + 3 Oxygen <=> Biliverdin + CO + Fe2+ + 3 [Oxidized NADPH---hemoprotein reductase] + 3 H2O (R00311, EC 1.14.14.18). Catalysed by heme oxygenase 1: 132844885, 132844886, 132844889, hmox1a (132861166); heme oxygenase 2: hmox2b (132860610).
* Heme <=> Heme O. Heme + H2O + trans,trans-Farnesyl diphosphate <=> Heme O + Diphosphate (R07411, EC 2.5.1.141). Catalysed by heme o synthase: cox10 (132862663).
* Heme O <=> Heme A. Heme O + H2O + 2 Acceptor <=> Heme A + 2 Reduced acceptor (R07412, EC 1.17.99.9). Catalysed by heme a synthase: cox15 (132841809).
* 3-Phospho-D-glycerate <=> 3-Phospho-D-glyceroyl phosphate. ATP + 3-Phospho-D-glycerate <=> ADP + 3-Phospho-D-glyceroyl phosphate (R01512, EC 2.7.2.3). Catalysed by phosphoglycerate kinase: pgk1 (132859991).
* 3-Phospho-D-glycerate <=> 3-Phosphonooxypyruvate. 3-Phospho-D-glycerate + NAD+ <=> 3-Phosphonooxypyruvate + NADH + H+ (R01513, EC 1.1.1.95). Catalysed by D-3-phosphoglycerate dehydrogenase / 2-oxoglutarate reductase: phgdh (132850317).
* L-Serine <=> Pyruvate. L-Serine <=> Pyruvate + Ammonia (R00220, EC 4.3.1.17, 4.3.1.19). Catalysed by threonine dehydratase: 132846724; L-serine/L-threonine ammonia-lyase: sdsl (132852984), 132854757.
* L-Serine <=> O-Phospho-L-serine. O-Phospho-L-serine + H2O <=> L-Serine + Orthophosphate (R00582, EC 3.1.3.3). Catalysed by phosphoserine phosphatase: psph (132841489).
* O-Phospho-L-serine <=> 3-Phosphonooxypyruvate. O-Phospho-L-serine + 2-Oxoglutarate <=> 3-Phosphonooxypyruvate + L-Glutamate (R04173, EC 2.6.1.52). Catalysed by phosphoserine aminotransferase: psat1 (132854653).
* L-Serine <=> L-Cysteine. L-Serine + Hydrogen sulfide <=> L-Cysteine + H2O (R00891, EC 4.2.1.22). Catalysed by cystathionine beta-synthase: cbsa (132839581), 132849738, 132850454.
* L-Serine <=> L-Cystathionine. L-Serine + L-Homocysteine <=> L-Cystathionine + H2O (R01290, EC 4.2.1.22). Catalysed by cystathionine beta-synthase: cbsa, 132849738, 132850454.
* L-Cystathionine <=> L-Cysteine. L-Cystathionine + H2O <=> L-Cysteine + Ammonia + 2-Oxobutanoate (R01001, EC 4.4.1.1). Catalysed by cystathionine gamma-lyase: 132844191.
* L-Cystathionine <=> L-Homocysteine. L-Cystathionine + H2O <=> L-Homocysteine + Ammonia + Pyruvate (R01286, EC 4.4.1.13). Catalysed by kynurenine---oxoglutarate transaminase / cysteine-S-conjugate beta-lyase / glutamine---phenylpyruvate transaminase: 132840628, 132840955, 132840968, 132844396.
* L-Homocysteine <=> L-Methionine. 5-Methyltetrahydrofolate + L-Homocysteine <=> Tetrahydrofolate + L-Methionine (R00946, EC 2.1.1.13). Catalysed by 5-methyltetrahydrofolate--homocysteine methyltransferase: mtr (132862790).
* 2-Oxo-5-methylthiopentanoic acid <=> Homomethionine. 2-Oxo-5-methylthiopentanoic acid + L-Amino acid <=> Homomethionine + 2-Oxo acid (R08622, EC 2.6.1.-). Catalysed by branched-chain amino acid aminotransferase: bcat1, bcat2.
* L-Homocysteine <=> L-Methionine. Betaine + L-Homocysteine <=> N,N-Dimethylglycine + L-Methionine (R02821, EC 2.1.1.5). Catalysed by betaine-homocysteine S-methyltransferase: bhmt (132860088).
* L-Homocysteine <=> L-Methionine. S-Methyl-L-methionine + L-Homocysteine <=> 2 L-Methionine (R11063, EC 2.1.1.10). Catalysed by homocysteine S-methyltransferase: zgc:172121 (132844346).
* D-Glycerate <=> 2-Phospho-D-glycerate. D-Glycerate + ATP <=> 2-Phospho-D-glycerate + ADP (R08572, EC 2.7.1.165). Catalysed by glycerate 2-kinase: glyctk (132844670).
* 2-Phospho-D-glycerate <=> Phosphoenolpyruvate. 2-Phospho-D-glycerate <=> Phosphoenolpyruvate + H2O (R00658, EC 4.2.1.11). Catalysed by enolase 1/2/3: eno3 (132840771), 132842249, eno1b (132844439), eno1a (132861889); enolase 4: eno4 (132852526).
* 2-Phospho-D-glycerate <=> 3-Phospho-D-glycerate (R01518, EC 5.4.2.11). Catalysed by 2,3-bisphosphoglycerate-dependent phosphoglycerate mutase: pgam1b (132839092), pgam1a (132847302), pgam2 (132859785); bisphosphoglycerate/phosphoglycerate mutase: bpgm (132856232).
* Ammonia <=> L-Glutamine. L-Glutamine + H2O <=> L-Glutamate + Ammonia (R00256, EC 3.5.1.2, 6.3.5.5). Catalysed by glutaminase: gls2b (132838115), glsa (132838890), glsb (132850468), gls2a (132853755), glsl (132855944); carbamoyl-phosphate synthase / aspartate carbamoyltransferase / dihydroorotase: cad.
* L-Proline <=> (S)-1-Pyrroline-5-carboxylate. L-Proline + NAD+ <=> (S)-1-Pyrroline-5-carboxylate + NADH + H+ (R01248, EC 1.5.1.2). Catalysed by pyrroline-5-carboxylate reductase: pycr3 (132854596), pycr1b (132855979).
* L-Proline <=> (S)-1-Pyrroline-5-carboxylate. L-Proline + NADP+ <=> (S)-1-Pyrroline-5-carboxylate + NADPH + H+ (R01251, EC 1.5.1.2). Catalysed by pyrroline-5-carboxylate reductase: pycr3, pycr1b.
* L-Proline <=> (S)-1-Pyrroline-5-carboxylate. L-Proline + Quinone <=> (S)-1-Pyrroline-5-carboxylate + Hydroquinone (R01253, EC 1.5.5.2). Catalysed by proline dehydrogenase: prodhb (132855312).
* ATP + Glycerol <=> ADP + sn-Glycerol 3-phosphate (R00847, EC 2.7.1.30). Catalysed by glycerol kinase: gk (132839589), 132849874.
* ATP + Glycerone <=> ADP + Glycerone phosphate (R01011, EC 2.7.1.29). Catalysed by triose/dihydroxyacetone kinase / FAD-AMP lyase (cyclizing): tkfc (132848669).
* ADP <=> ATP. ATP + H2O <=> ADP + Orthophosphate (R00086, EC 3.6.1.15, 3.6.1.5, 3.6.1.-). Catalysed by adenosinetriphosphatase: 132855302, entpd2b (132859981); apyrase: entpd1 (132837829), entpd8 (132844465), entpd3 (132845831); nucleoside-triphosphatase: ntpcr (132853516).
* ATP + 1-Acylglycerol <=> ADP + 1-Acyl-sn-glycerol 3-phosphate (R02757, EC 2.7.1.94). Catalysed by acylglycerol kinase: agk (132851216).
* Links 1-Acylglycerol and Glycerol. 1-Acylglycerol + H2O <=> Glycerol + Fatty acid (R01351, EC 3.1.1.23). Catalysed by acylglycerol lipase: mgll (132853460); abhydrolase domain-containing protein 16A: abhd16a (132846133).
* Links Glycerol and D-Glyceraldehyde. Glycerol + NAD+ <=> D-Glyceraldehyde + NADH + H+ (R01036, EC 1.1.1.21). Catalysed by aldehyde reductase: akr1b1.2 (132859035).
* Links D-Glyceraldehyde and D-Glycerate. D-Glyceraldehyde + NAD+ + H2O <=> D-Glycerate + NADH + H+ (R01752, EC 1.2.1.3). Catalysed by aldehyde dehydrogenase (NAD+): 132855144, 132857677, aldh3a2a, aldh3a2b, aldh16a1; aldehyde dehydrogenase family 9 member A1: aldh9a1b, aldh9a1a.1; aldehyde dehydrogenase family 7 member A1: aldh7a1.
* Links Glycerol and Triacylglycerol. Glycerol + Fatty acid <=> Triacylglycerol (R01350, EC 3.1.1.34). Catalysed by lipoprotein lipase: lplb (132845186), lpla (132854348), lpl2a (132854369).
* Links Triacylglycerol and 1,2-Diacyl-sn-glycerol. Triacylglycerol + H2O <=> 1,2-Diacyl-sn-glycerol + Fatty acid (R02250, EC 3.1.1.3). Catalysed by bile salt-stimulated lipase: cel.2 (132860011); patatin-like phospholipase domain-containing protein 3: 132855786, pnpla3 (132859391); pancreatic lipase-related protein 1: 132847275; patatin-like phospholipase domain-containing protein 2: pnpla2 (132857035); hepatic triacylglycerol lipase: lipca (132838519), lipcb (132856604).
* 1,2-Diacyl-sn-glycerol <=> Phosphatidate. Phosphatidate + H2O <=> 1,2-Diacyl-sn-glycerol + Orthophosphate (R02239, EC 3.1.3.4). Catalysed by phospholipid phosphatase: plpp3 (132843383), plpp2a (132845977), 132849085, plpp1b (132853936), plpp1a (132863591), ppap2d (132864092); phosphatidate phosphatase LPIN: zgc:123305 (132844510), lpin2 (132848416), 132848462, lpin1a (132852856), lpin1b (132854334); diacylglycerol diphosphate phosphatase / phosphatidate phosphatase: plpp4 (132847029), plpp5 (132863487).
* Phosphatidylserine <=> Phosphatidylethanolamine. Phosphatidylserine <=> Phosphatidylethanolamine + CO2 (R02055, EC 4.1.1.65). Catalysed by phosphatidylserine decarboxylase: pisd (132840775).
* Phosphatidylethanolamine <=> Phosphatidate. Phosphatidylethanolamine + H2O <=> Ethanolamine + Phosphatidate (R02051, EC 3.1.4.4). Catalysed by phospholipase D1/2: pld1b (132840050), pld2 (132841161), si:ch211-168k14.2 (132850619), pld1a (132857731); phospholipase D3/4: pld3 (132851044), 132852760.
* Phosphatidate <=> CDP-diacylglycerol. CTP + Phosphatidate <=> Diphosphate + CDP-diacylglycerol (R01799, EC 2.7.7.41). Catalysed by phosphatidate cytidylyltransferase: cds1 (132854611), cds2 (132854670).
* Phosphatidylcholine <=> Phosphatidate. Phosphatidylcholine + H2O <=> Phosphatidate + Choline (R01310, EC 3.1.4.4). Catalysed by phospholipase D1/2: pld1b, pld2, si:ch211-168k14.2, pld1a; phospholipase D3/4: pld3, 132852760.
* Phosphatidate <=> 1-Acyl-sn-glycerol 3-phosphate. Phosphatidate + CoA <=> 1-Acyl-sn-glycerol 3-phosphate + Acyl-CoA (R02241, EC 2.3.1.51). Catalysed by lysophosphatidate acyltransferase: agpat2 (132859689); lysocardiolipin and lysophospholipid acyltransferase: lclat1 (132846915); lysophospholipid acyltransferase 1/2: mboat2b (132843226), mboat1 (132846303), mboat2a (132852681); lysophosphatidic acid acyltransferase / lysophosphatidylinositol acyltransferase: agpat3 (132839205), agpat4 (132841856); lysophosphatidiate acyltransferase: agpat5 (132846998).
* 1,2-Diacyl-sn-glycerol <=> Phosphatidate. ATP + 1,2-Diacyl-sn-glycerol <=> ADP + Phosphatidate (R02240, EC 2.7.1.107). Catalysed by diacylglycerol kinase (ATP): dgkza (132838684), dgke (132845043), si:dkey-172j4.3 (132848805), dgkh (132850178), dgkg (132850194), dgkzb (132857150), 132858074, dgki (132859126), 132861384, dgkaa (132861953).
* Links Triacylglycerol and 1,2-Diacyl-sn-glycerol. Triacylglycerol + CoA <=> 1,2-Diacyl-sn-glycerol + Acyl-CoA (R02251, EC 2.3.1.20). Catalysed by diacylglycerol O-acyltransferase 1: dgat1b (132845920), dgat1a (132864113); diacylglycerol O-acyltransferase 2: mogat3b (132841200), dgat2 (132863066).
* Phosphatidylcholine <=> (9Z,12Z,15Z)-Octadecatrienoic acid. Phosphatidylcholine + H2O <=> 1-Acyl-sn-glycero-3-phosphocholine + (9Z,12Z,15Z)-Octadecatrienoic acid (R07859, EC 3.1.1.4). Catalysed by secretory phospholipase A2: pla2g10 (132837446), 132839705, pla2g12b (132846984), pla2g12a (132847722), pla2g1b (132853373), 132855183, proca1 (132858156), pla2g3 (132862888), 132863152; phospholipase B1, membrane-associated: si:dkey-177p2.18 (132842262), 132843263, plb1 (132852228), 132852710; cytosolic phospholipase A2: pla2g4ab (132843521), 132852018, 132852019, pla2g4aa (132858325); calcium-independent phospholipase A2: pla2g6 (132838682); HRAS-like suppressor 3: 132856181.
* Phosphatidylcholine <=> (9Z,12Z,15Z)-Octadecatrienoic acid. Phosphatidylcholine + H2O <=> 2-Acyl-sn-glycero-3-phosphocholine + (9Z,12Z,15Z)-Octadecatrienoic acid (R07860, EC 3.1.1.32). Catalysed by HRAS-like suppressor 3: 132856181.
* Phosphatidylethanolamine <=> 1,2-Diacyl-sn-glycerol. Phosphatidylethanolamine + H2O <=> 1,2-Diacyl-sn-glycerol + Ethanolamine phosphate (R02052, EC 3.1.4.62). Catalysed by sphingomyelin synthase / ceramide phosphoethanolamine synthase / phosphatidylethanolamine phospholipase C: sgms1b (132841593), sgms2a (132846740), sgms1a (132851942).
* Phosphatidylethanolamine <=> Phosphatidyl-N-methylethanolamine. S-Adenosyl-L-methionine + Phosphatidylethanolamine <=> S-Adenosyl-L-homocysteine + Phosphatidyl-N-methylethanolamine (R02056, EC 2.1.1.17). Catalysed by phosphatidylethanolamine/phosphatidyl-N-methylethanolamine N-methyltransferase: pemt (132841504).
* Phosphatidyl-N-methylethanolamine <=> Phosphatidyl-N-dimethylethanolamine. S-Adenosyl-L-methionine + Phosphatidyl-N-methylethanolamine <=> S-Adenosyl-L-homocysteine + Phosphatidyl-N-dimethylethanolamine (R03424, EC 2.1.1.71). Catalysed by phosphatidylethanolamine/phosphatidyl-N-methylethanolamine N-methyltransferase: pemt.
* Phosphatidyl-N-dimethylethanolamine <=> Phosphatidylcholine. S-Adenosyl-L-methionine + Phosphatidyl-N-dimethylethanolamine <=> S-Adenosyl-L-homocysteine + Phosphatidylcholine (R01320, EC 2.1.1.71). Catalysed by phosphatidylethanolamine/phosphatidyl-N-methylethanolamine N-methyltransferase: pemt.
* Phosphatidylethanolamine <=> 1,2-Diacyl-sn-glycerol. CDP-ethanolamine + 1,2-Diacyl-sn-glycerol <=> CMP + Phosphatidylethanolamine (R02057, EC 2.7.8.1). Catalysed by ethanolaminephosphotransferase: selenoi (132862381); choline/ethanolamine phosphotransferase: 132838335, cept1a (132853792).
* Phosphatidylserine <=> Phosphatidylethanolamine. Phosphatidylethanolamine + L-Serine <=> Phosphatidylserine + Ethanolamine (R07376, EC 2.7.8.29). Catalysed by phosphatidylserine synthase 2: ptdss2 (132856958).
* ADP <=> ATP. ATP + NDP <=> ADP + Nucleoside triphosphate (R00331, EC 2.7.4.6). Catalysed by nucleoside-diphosphate kinase: nme6 (132843335), nme7 (132844347), nme3 (132861487), nme4 (132861690), 132864165; adenylate/nucleoside-diphosphate kinase: ak9 (132842388).
* L-Ornithine <=> L-Glutamate 5-semialdehyde. L-Ornithine + 2-Oxoglutarate <=> L-Glutamate 5-semialdehyde + L-Glutamate (R00667, EC 2.6.1.13). Catalysed by ornithine--oxo-acid transaminase: oat (132861934).
* L-Glutamate 5-semialdehyde <=> L-Glutamyl 5-phosphate. L-Glutamate 5-semialdehyde + Orthophosphate + NADP+ <=> L-Glutamyl 5-phosphate + NADPH + H+ (R03313, EC 1.2.1.41). Catalysed by delta-1-pyrroline-5-carboxylate synthetase: aldh18a1.
* L-Ornithine <=> Putrescine. L-Ornithine <=> Putrescine + CO2 (R00670, EC 4.1.1.17). Catalysed by ornithine decarboxylase: 132852227, 132852300.
* N-Methylputrescine <=> 1-Methylpyrrolinium. N-Methylputrescine + Oxygen + H+ <=> 1-Methylpyrrolinium + Hydrogen peroxide + Ammonia (R04027, EC 1.4.3.21). Catalysed by primary-amine oxidase: aoc2.
* S-Adenosylmethioninamine + Putrescine <=> Spermidine. S-Adenosylmethioninamine + Putrescine <=> 5'-Methylthioadenosine + Spermidine (R01920, EC 2.5.1.16). Catalysed by spermidine synthase: srm (132862596).
* sn-Glycerol 3-phosphate <=> Glycerone phosphate. sn-Glycerol 3-phosphate + NAD+ <=> Glycerone phosphate + NADH + H+ (R00842, EC 1.1.1.8). Catalysed by glycerol-3-phosphate dehydrogenase (NAD+): gpd1b (132838183), gpd1l (132845696), gpd1a (132854084), gpd1c (132856752).
* sn-Glycerol 3-phosphate <=> Glycerone phosphate. sn-Glycerol 3-phosphate + FAD <=> Glycerone phosphate + FADH2 (R00848, EC 1.1.5.3). Catalysed by glycerol-3-phosphate dehydrogenase: gpd2 (132844999).
* sn-Glycerol 3-phosphate <=> 1-Acyl-sn-glycerol 3-phosphate. sn-Glycerol 3-phosphate + Acyl-CoA <=> 1-Acyl-sn-glycerol 3-phosphate + CoA (R00851, EC 2.3.1.15). Catalysed by glycerol-3-phosphate O-acyltransferase 1/2: gpam (132837945), gpat2 (132854226); glycerol-3-phosphate O-acyltransferase 3/4: 132853865, agpat9l (132854363), gpat3 (132860219), gpat4 (132863395).
* D-Ribulose 5-phosphate <=> D-Xylulose 5-phosphate (R01529, EC 5.1.3.1). Catalysed by ribulose-phosphate 3-epimerase: rpe (132849882).
* 4-Hydroxy-3-polyprenylbenzoate <=> 3,4-Dihydroxy-5-polyprenylbenzoate. 4-Hydroxy-3-polyprenylbenzoate + 2 Reduced [2Fe-2S] ferredoxin + Oxygen + 2 H+ <=> 3,4-Dihydroxy-5-polyprenylbenzoate + 2 Oxidized [2Fe-2S] ferredoxin + H2O (R08770, EC 1.14.15.45). Catalysed by 4-hydroxy-3-polyprenylbenzoate 5-hydroxylase / 2-methoxy-6-polyprenylphenol 4-hydroxylase: coq6 (132852576).
* 3,4-Dihydroxy-5-polyprenylbenzoate <=> 3-Methoxy-4-hydroxy-5-polyprenylbenzoate. 3,4-Dihydroxy-5-polyprenylbenzoate + S-Adenosyl-L-methionine <=> 3-Methoxy-4-hydroxy-5-polyprenylbenzoate + S-Adenosyl-L-homocysteine (R08771, EC 2.1.1.114). Catalysed by polyprenyldihydroxybenzoate methyltransferase / 3-demethylubiquinol 3-O-methyltransferase: coq3 (132840183).
* 3-Methoxy-4-hydroxy-5-polyprenylbenzoate <=> 2-Polyprenyl-6-methoxyphenol. 3-Methoxy-4-hydroxy-5-polyprenylbenzoate <=> 2-Polyprenyl-6-methoxyphenol + CO2 (R08772, EC 4.1.1.130). Catalysed by 4-hydroxy-3-methoxy-5-polyprenylbenzoate decarboxylase: coq4 (132841352).
* 2-Polyprenyl-6-methoxyphenol <=> 2-Polyprenyl-6-methoxy-1,4-benzoquinone. 2-Polyprenyl-6-methoxyphenol + Oxygen <=> 2-Polyprenyl-6-methoxy-1,4-benzoquinone + H2O (R08773, EC 1.14.13.-). Catalysed by 4-hydroxy-3-polyprenylbenzoate 5-hydroxylase / 2-methoxy-6-polyprenylphenol 4-hydroxylase: coq6.
* 2-Polyprenyl-6-methoxy-1,4-benzoquinone <=> 2-Polyprenyl-3-methyl-6-methoxy-1,4-benzoquinone. 2-Polyprenyl-6-methoxy-1,4-benzoquinone + S-Adenosyl-L-methionine <=> 2-Polyprenyl-3-methyl-6-methoxy-1,4-benzoquinone + S-Adenosyl-L-homocysteine (R08774). Catalysed by 2-methoxy-6-polyprenyl-1,4-benzoquinol methylase: coq5.
* 2-Polyprenyl-3-methyl-6-methoxy-1,4-benzoquinone <=> 2-Polyprenyl-3-methyl-5-hydroxy-6-methoxy-1,4-benzoquinone. 2-Polyprenyl-3-methyl-6-methoxy-1,4-benzoquinone + Reduced acceptor + Oxygen <=> 2-Polyprenyl-3-methyl-5-hydroxy-6-methoxy-1,4-benzoquinone + Acceptor + H2O (R08775, EC 1.14.13.-). Catalysed by 3-demethoxyubiquinol 3-hydroxylase: coq7.
* 2-Polyprenyl-3-methyl-5-hydroxy-6-methoxy-1,4-benzoquinone <=> Ubiquinone. 2-Polyprenyl-3-methyl-5-hydroxy-6-methoxy-1,4-benzoquinone + S-Adenosyl-L-methionine <=> Ubiquinone + S-Adenosyl-L-homocysteine (R08781, EC 2.1.1.64). Catalysed by polyprenyldihydroxybenzoate methyltransferase / 3-demethylubiquinol 3-O-methyltransferase: coq3.
* 2-Polyprenyl-3-methyl-6-methoxy-1,4-benzoquinone <=> 2-Polyprenyl-3-methyl-5-hydroxy-6-methoxy-1,4-benzoquinone. 2-Polyprenyl-3-methyl-6-methoxy-1,4-benzoquinone + NADH + Oxygen <=> 2-Polyprenyl-3-methyl-5-hydroxy-6-methoxy-1,4-benzoquinone + NAD+ + H2O (R13408, EC 1.14.13.253). Catalysed by 3-demethoxyubiquinone 3-hydroxylase (NADH): coq7.
* D-Fructose 6-phosphate <=> D-Fructose 1,6-bisphosphate. ATP + D-Fructose 6-phosphate <=> ADP + D-Fructose 1,6-bisphosphate (R00756, EC 2.7.1.11). Catalysed by 6-phosphofructokinase 1: pfkpa (132845531), pfkla (132850364), pfklb (132855775), pfkma (132862476).
* D-Fructose 1,6-bisphosphate <=> Glycerone phosphate + D-Glyceraldehyde 3-phosphate (R01068, EC 4.1.2.13). Catalysed by fructose-bisphosphate aldolase, class I: aldoab (132841545), aldob (132855733), aldoca (132857922), aldocb (132859776).
* D-Glyceraldehyde 3-phosphate <=> Glycerone phosphate (R01015, EC 5.3.1.1). Catalysed by triosephosphate isomerase (TIM): tpi1b (132846098).
* D-Glyceraldehyde 3-phosphate <=> 3-Phospho-D-glyceroyl phosphate. D-Glyceraldehyde 3-phosphate + Orthophosphate + NAD+ <=> 3-Phospho-D-glyceroyl phosphate + NADH + H+ (R01061, EC 1.2.1.12). Catalysed by glyceraldehyde 3-phosphate dehydrogenase (phosphorylating): gapdh (132845868); glyceraldehyde-3-phosphate dehydrogenase (phosphorylating), spermatogenic: gapdhs (132839963).
* D-Glyceraldehyde 3-phosphate + D-Fructose 6-phosphate <=> D-Erythrose 4-phosphate + D-Xylulose 5-phosphate. D-Fructose 6-phosphate + D-Glyceraldehyde 3-phosphate <=> D-Erythrose 4-phosphate + D-Xylulose 5-phosphate (R01067, EC 2.2.1.1). Catalysed by transketolase: 132845352, 132853498, tktb (132861924).
* D-Glyceraldehyde 3-phosphate + Sedoheptulose 7-phosphate <=> D-Xylulose 5-phosphate + D-Ribose 5-phosphate. Sedoheptulose 7-phosphate + D-Glyceraldehyde 3-phosphate <=> D-Ribose 5-phosphate + D-Xylulose 5-phosphate (R01641, EC 2.2.1.1). Catalysed by transketolase: 132845352, 132853498, tktb.
* D-Ribose 5-phosphate <=> 5-Phospho-alpha-D-ribose 1-diphosphate. ATP + D-Ribose 5-phosphate <=> AMP + 5-Phospho-alpha-D-ribose 1-diphosphate (R01049, EC 2.7.6.1). Catalysed by ribose-phosphate pyrophosphokinase: 132839140, prps1a (132840717), prps1b (132856049).
* D-Ribose 5-phosphate <=> D-Ribulose 5-phosphate (R01056, EC 5.3.1.6). Catalysed by ribose 5-phosphate isomerase A: rpia (132847192).
* D-Glyceraldehyde 3-phosphate + Sedoheptulose 7-phosphate <=> D-Erythrose 4-phosphate + D-Fructose 6-phosphate. Sedoheptulose 7-phosphate + D-Glyceraldehyde 3-phosphate <=> D-Erythrose 4-phosphate + D-Fructose 6-phosphate (R08575, EC 2.2.1.2). Catalysed by transaldolase: taldo1 (132851788).
* D-Fructose 6-phosphate <=> D-Fructose 1,6-bisphosphate. D-Fructose 1,6-bisphosphate + H2O <=> D-Fructose 6-phosphate + Orthophosphate (R00762, EC 3.1.3.11). Catalysed by fructose-1,6-bisphosphatase I: fbp1a (132854377), fbp2 (132854681), 132855119.
* L-2-Aminoadipate <=> 2-Oxoadipate. L-2-Aminoadipate + 2-Oxoglutarate <=> 2-Oxoadipate + L-Glutamate (R01939, EC 2.6.1.39). Catalysed by kynurenine/2-aminoadipate aminotransferase: aadat (132848899).
* 2-Oxoadipate <=> Glutaryl-CoA. 2-Oxoadipate + CoA + NAD+ <=> Glutaryl-CoA + CO2 + NADH + H+ (R01933, EC 1.2.1.-). Catalysed by dihydrolipoyl dehydrogenase: dldh; 2-oxoglutarate dehydrogenase E2 component (dihydrolipoamide succinyltransferase): dlst; 2-oxoadipate dehydrogenase E1 component: dhtkd1 (132856669).
